LF_bin_15_pep (JianfengLiu1/Biohydrogen_GEMs_iMeta): Transport, extracellular
Organism: an organism or community that the file does not name
19 reactions and 15 genes.
The model file names no subsystems; reactions are grouped by the subsystem or pathway that their identifiers have in BiGG, VMH, KEGG or MetaCyc, so a group may be only a fragment of its pathway.

1. Acetaldehyde reversible transport
   Acetaldehyde [extracellular space] ⇌ Acetaldehyde [cytosol]
   Genes: none (spontaneous)
   MetaNetX MNXR95212

2. Acetate transporter
   Acetate [extracellular space] → Acetate [cytosol]
   Genes: LF_bin_15_GM000642
   Rhea 27814, 27815; MetaNetX MNXR95431

3. Benzoate transport (diffusion)
   Benzoate [extracellular space] ⇌ Benzoate [cytosol]
   Genes: none (spontaneous)
   Rhea 32811, 32812; MetaNetX MNXR96370

4. CO2 transporter via diffusion
   CO2 [extracellular space] ⇌ CO2 [cytosol]
   Genes: none (spontaneous)
   MetaNetX MNXR96810

5. Deoxycytidine transport in via proton symport
   Deoxycytidine [extracellular space] + H+ [extracellular space] → Deoxycytidine [cytosol] + H+ [cytosol]
   Rhea 29975, 29976; MetaNetX MNXR97209

6. Deoxyribose transport via ABC system
   ATP [cytosol] + Deoxyribose [extracellular space] + H2O [cytosol] → ADP [cytosol] + Deoxyribose [cytosol] + H+ [cytosol] + Phosphate [cytosol]
   Genes: LF_bin_15_GM001794
   MetaNetX MNXR97782

7. Iron  II  transport
   Fe2+ [extracellular space] → Fe2+ [cytosol]
   Genes: LF_bin_15_GM000216 or LF_bin_15_GM000923 or LF_bin_15_GM002010
   Rhea 28486, 28487; MetaNetX MNXR99505

8. Glycolate transport via proton symport, reversible
   Glycolate [extracellular space] + H+ [extracellular space] → Glycolate [cytosol] + H+ [cytosol]
   Genes: LF_bin_15_GM000640
   Rhea 29411, 29412; MetaNetX MNXR100334

9. Guanine transport
   Guanine [extracellular space] ⇌ Guanine [cytosol]
   Genes: LF_bin_15_GM001802
   MetaNetX MNXR100465

10. H2O transport via diffusion
   H2O [extracellular space] ⇌ H2O [cytosol]
   Genes: none (spontaneous)
   Rhea 29667, 29668; MetaNetX MNXR98641

11. Potassium reversible transport  via proton symport
   H+ [extracellular space] + Potassium [extracellular space] → H+ [cytosol] + Potassium [cytosol]
   Genes: LF_bin_15_GM000586 or (LF_bin_15_GM000356 and LF_bin_15_GM000586)
   Rhea 28490, 28491; MetaNetX MNXR100951

12. L lactate reversible transport via proton symport
   H+ [extracellular space] + L-Lactate [extracellular space] → H+ [cytosol] + L-Lactate [cytosol]
   Genes: LF_bin_15_GM000640
   Rhea 29415, 29416; MetaNetX MNXR101277

13. Sodium proton antiporter  HNA is 11
   H+ [extracellular space] + Sodium [cytosol] → H+ [cytosol] + Sodium [extracellular space]
   Genes: LF_bin_15_GM000841 or LF_bin_15_GM000842 or LF_bin_15_GM000843 or LF_bin_15_GM000844 or LF_bin_15_GM000845
   Rhea 29419, 29420; MetaNetX MNXR101803

14. Nmntp
   H+ [extracellular space] + NMN [extracellular space] → H+ [cytosol] + NMN [cytosol]
   MetaNetX MNXR101973

15. Phosphate reversible transport via symport
   H+ [extracellular space] + Phosphate [extracellular space] → H+ [cytosol] + Phosphate [cytosol]
   Genes: LF_bin_15_GM002007
   Rhea 29939, 29940; MetaNetX MNXR102872

16. Thymine reversible transport via facilated diffusion
   Thymine [extracellular space] ⇌ Thymine [cytosol]
   Genes: LF_bin_15_GM001802
   MetaNetX MNXR104853

17. Uracil transport via facilated diffusion
   Uracil [extracellular space] ⇌ Uracil [cytosol]
   Genes: LF_bin_15_GM001802
   Rhea 27318, 27319; MetaNetX MNXR105147

Boundary reactions, extracellular space, both ways: Glycolaldehyde.

Boundary reactions, extracellular space, enters the system: Reduced glutathione.